One subsystem of KG4_re.fbamodel (YunliEricHsieh/IMIC), a genome-scale metabolic model of an organism or community that the file does not name: 14 reactions and 14 genes.
The model file names no subsystems; reactions are grouped by the subsystem or pathway that their identifiers have in BiGG, VMH, KEGG or MetaCyc, so a group may be only a fragment of its pathway.

1. ATP:NAD+ 2'-phosphotransferase, EC 2.7.1.23
   ATP + NAD <-> NADP + ADP + H+  (cytosol)
   Genes: gene-HLX46_RS08060

2. L-aspartate:NAD+ oxidoreductase (deaminating), EC 1.4.1.21
   NAD + L-Aspartate -> NADH + 2 H+ + Iminoaspartate  (cytosol)
   Genes: gene-HLX46_RS11745

3. glycerone phosphate:iminosuccinate alkyltransferase (cyclizing), EC 2.5.1.72
   Glycerone-phosphate + Iminoaspartate -> 2 H2O + Phosphate + Quinolinate  (cytosol)
   Genes: gene-HLX46_RS10405

4. Nicotinate-nucleotide:pyrophosphate phosphoribosyltransferase (carboxylating), EC 2.4.2.19
   H+ + PRPP + Quinolinate -> CO2 + PPi + Nicotinate ribonucleotide  (cytosol)
   Genes: gene-HLX46_RS10415

5. Nicotinate D-ribonucleotide phosphohydrolase, EC 3.1.3.5
   H2O + Nicotinate ribonucleotide -> Phosphate + Nicotinate D-ribonucleoside  (cytosol)
   Genes: (gene-HLX46_RS11830 and gene-HLX46_RS06615) or (gene-HLX46_RS04480 and gene-HLX46_RS00955)

6. Nicotinamide-D-ribonucleotide amidohydrolase, EC 3.5.1.42
   H2O + Nicotinamide ribonucleotide <-> NH3 + Nicotinate ribonucleotide  (cytosol)
   Genes: gene-HLX46_RS12265

7. ATP:nicotinamide-nucleotide adenylyltransferase, EC 2.7.7.1, 2.7.7.18
   ATP + Nicotinate ribonucleotide <-> PPi + Deamido-NAD  (cytosol)
   Genes: gene-HLX46_RS01500

8. deamido-NAD+:ammonia ligase (AMP-forming), EC 6.3.1.5, 6.3.5.1
   ATP + NH3 + Deamido-NAD -> NAD + PPi + AMP + 2 H+  (cytosol)
   Genes: gene-HLX46_RS02085

9. Nicotinamide amidohydrolase, EC 3.5.1.19, 3.5.1.4
   H2O + Nicotinamide -> NH3 + Niacin  (cytosol)
   Genes: gene-HLX46_RS08860

10. NAD+ phosphohydrolase, EC 3.6.1.22, 3.6.1.9
   H2O + NAD -> AMP + 2 H+ + Nicotinamide ribonucleotide  (cytosol)
   Genes: gene-HLX46_RS10245

11. Nicotinamide ribonucleotide phosphohydrolase, EC 3.1.3.5
   H2O + Nicotinamide ribonucleotide -> Phosphate + N-Ribosylnicotinamide  (cytosol)
   Genes: gene-HLX46_RS11830 and gene-HLX46_RS06615

12. ATP:nicotinamide-nucleotide adenylyltransferase, EC 2.7.7.1, 2.7.7.18
   ATP + Nicotinamide ribonucleotide -> NAD + PPi  (cytosol)
   Genes: gene-HLX46_RS01500

13. L-aspartate:NADP+ oxidoreductase (deaminating), EC 1.4.1.21
   NADP + L-Aspartate -> NADPH + 2 H+ + Iminoaspartate  (cytosol)
   Genes: gene-HLX46_RS11745

14. L-aspartate:oxygen oxidoreductase, EC 1.4.3.16
   O2 + L-Aspartate -> H2O2 + H+ + Iminoaspartate  (cytosol)
   Genes: gene-HLX46_RS10410

Subsystem: Nicotinate and nicotinamide metabolism